Pathway: Degradation of aromatic compounds - Leifsonia shinshuensis
KEGG pathway lse01220
Organism: Leifsonia shinshuensis (Prokaryotes > Bacteria > Actinomycetota > Leifsonia)
Projected from a reference pathway through KEGG orthologs, so not all of it need apply to this organism.
Only part of this genome's gene assignments is listed here.
Class: Pathway map

## Homoprotocatechuate degradation, homoprotocatechuate => 2-oxohept-3-enedioate (module M00533, partly present)
Step 1: 3,4-Dihydroxyphenylacetate => 2-Hydroxy-5-carboxymethylmuconate semialdehyde. Reaction R03303.
Step 2: 2-Hydroxy-5-carboxymethylmuconate semialdehyde => 5-Carboxymethyl-2-hydroxymuconate. 2-Hydroxy-5-carboxymethylmuconate semialdehyde + NAD+ + H2O <=> 5-Carboxymethyl-2-hydroxymuconate + NADH + H+ (R04418, EC 1.2.1.60). Catalysed by 5-carboxymethyl-2-hydroxymuconic-semialdehyde dehydrogenase: hpaE (F1C12_06810), hpaE (F1C12_09775).
Step 3: 5-Carboxymethyl-2-hydroxymuconate => 5-Carboxy-2-oxohept-3-enedioate. Reaction R04379.
Step 4: 5-Carboxy-2-oxohept-3-enedioate => 2-Hydroxyhepta-2,4-dienedioate. 5-Carboxy-2-oxohept-3-enedioate <=> 2-Hydroxyhepta-2,4-dienedioate + CO2 (R04380, EC 4.1.1.68). Catalysed by 5-oxopent-3-ene-1,2,5-tricarboxylate decarboxylase / 2-hydroxyhepta-2,4-diene-1,7-dioate isomerase: F1C12_06800, F1C12_09785.
Step 5: 2-Hydroxyhepta-2,4-dienedioate => 2-Oxohept-3-enedioate. 2-Oxohept-3-enedioate <=> 2-Hydroxyhepta-2,4-dienedioate (R04134, EC 5.3.3.-). Catalysed by 5-oxopent-3-ene-1,2,5-tricarboxylate decarboxylase / 2-hydroxyhepta-2,4-diene-1,7-dioate isomerase: F1C12_06800, F1C12_09785.

## Further reactions
* Catechol => 2-Hydroxymuconate semialdehyde. Catechol + Oxygen <=> 2-Hydroxymuconate semialdehyde (R00816, EC 1.13.11.2). Catalysed by catechol 2,3-dioxygenase: hpaD (F1C12_09770); catechol 2,3-dioxygenase: F1C12_16620.
* 4-Methylcatechol => 2-Hydroxy-5-methyl-cis,cis-muconic semialdehyde. 4-Methylcatechol + Oxygen <=> 2-Hydroxy-5-methyl-cis,cis-muconic semialdehyde (R05295, EC 1.13.11.2). Catalysed by catechol 2,3-dioxygenase: hpaD; catechol 2,3-dioxygenase: F1C12_16620.
* trans-Cinnamate => cis-3-(3-Carboxyethenyl)-3,5-cyclohexadiene-1,2-diol. trans-Cinnamate + Oxygen + NADH + H+ <=> cis-3-(3-Carboxyethenyl)-3,5-cyclohexadiene-1,2-diol + NAD+ (R06783, EC 1.14.12.19). Catalysed by 3-phenylpropionate/trans-cinnamate dioxygenase ferredoxin reductase component: F1C12_20695; 3-phenylpropionate/trans-cinnamate dioxygenase ferredoxin component: F1C12_02720.
* 2-Oxo-2,3-dihydrofuran-5-acetate => 3-Oxoadipate. 2-Oxo-2,3-dihydrofuran-5-acetate + H2O <=> 3-Oxoadipate (R02991, EC 3.1.1.24). Catalysed by 3-oxoadipate enol-lactonase: F1C12_11980; 3-oxoadipate enol-lactonase / 4-carboxymuconolactone decarboxylase: pcaC (F1C12_11450).
* 2-Hydroxycyclohexane-1-carbonyl-CoA => 2-Oxocyclohexane-1-carbonyl-CoA. 2-Hydroxycyclohexane-1-carbonyl-CoA + NAD+ <=> 2-Oxocyclohexane-1-carbonyl-CoA + NADH + H+ (R05582, EC 1.1.1.-). Catalysed by 2-hydroxycyclohexanecarboxyl-CoA dehydrogenase: F1C12_17670.
* 3,4-Dihydroxybenzoate => 3-Carboxy-cis,cis-muconate. 3,4-Dihydroxybenzoate + Oxygen <=> 3-Carboxy-cis,cis-muconate (R01631, EC 1.13.11.3). Catalysed by protocatechuate 3,4-dioxygenase, alpha subunit: pcaG (F1C12_11460); protocatechuate 3,4-dioxygenase, beta subunit: pcaH (F1C12_11465).
* 3-Carboxy-cis,cis-muconate => 2-Carboxy-2,5-dihydro-5-oxofuran-2-acetate. 2-Carboxy-2,5-dihydro-5-oxofuran-2-acetate <=> 3-Carboxy-cis,cis-muconate (R03307, EC 5.5.1.2). Catalysed by 3-carboxy-cis,cis-muconate cycloisomerase: F1C12_11455.
* 2-Carboxy-2,5-dihydro-5-oxofuran-2-acetate => 2-Oxo-2,3-dihydrofuran-5-acetate. 2-Carboxy-2,5-dihydro-5-oxofuran-2-acetate <=> 2-Oxo-2,3-dihydrofuran-5-acetate + CO2 (R03470, EC 4.1.1.44). Catalysed by 4-carboxymuconolactone decarboxylase: F1C12_10575; 3-oxoadipate enol-lactonase / 4-carboxymuconolactone decarboxylase: pcaC.
* 4-Hydroxybenzoate => 3,4-Dihydroxybenzoate. 4-Hydroxybenzoate + Oxygen + NADPH + H+ <=> 3,4-Dihydroxybenzoate + NADP+ + H2O (R01298, EC 1.14.13.2). Catalysed by p-hydroxybenzoate 3-monooxygenase: F1C12_11470.
* 2,3-Dihydroxytoluene => 2-Hydroxy-6-keto-2,4-heptadienoate. 2,3-Dihydroxytoluene + Oxygen <=> 2-Hydroxy-6-keto-2,4-heptadienoate (R04089, EC 1.13.11.2). Catalysed by catechol 2,3-dioxygenase: hpaD; catechol 2,3-dioxygenase: F1C12_16620.
* epsilon-Caprolactone => 6-Hydroxyhexanoic acid. epsilon-Caprolactone + H2O <=> 6-Hydroxyhexanoic acid (R03751, EC 3.1.1.17). Catalysed by gluconolactonase: F1C12_09885, F1C12_09890, F1C12_09895.
* Adipate semialdehyde => Adipate. Adipate semialdehyde + NADP+ + H2O <=> Adipate + NADPH + H+ (R05099, EC 1.2.1.4). Catalysed by NADP-dependent aldehyde dehydrogenase: F1C12_02900.
* 3-Vinylcatechol => 2-Hydroxy-6-oxoocta-2,4,7-trienoate. 3-Vinylcatechol + Oxygen <=> 2-Hydroxy-6-oxoocta-2,4,7-trienoate (R05404, EC 1.13.11.2). Catalysed by catechol 2,3-dioxygenase: hpaD; catechol 2,3-dioxygenase: F1C12_16620.
* Phenylpropanoate => cis-3-(Carboxy-ethyl)-3,5-cyclo-hexadiene-1,2-diol. Phenylpropanoate + Oxygen + NADH + H+ <=> cis-3-(Carboxy-ethyl)-3,5-cyclo-hexadiene-1,2-diol + NAD+ (R06782, EC 1.14.12.19). Catalysed by 3-phenylpropionate/trans-cinnamate dioxygenase ferredoxin reductase component: F1C12_20695; 3-phenylpropionate/trans-cinnamate dioxygenase ferredoxin component: F1C12_02720.
* 1-Hydroxymethylnaphthalene => 1-Naphthaldehyde. 1-Hydroxymethylnaphthalene + NAD+ <=> 1-Naphthaldehyde + NADH + H+ (R06917, EC 1.1.1.1). Catalysed by alcohol dehydrogenase, propanol-preferring: F1C12_18920.
* (2-Naphthyl)methanol => 2-Naphthaldehyde. (2-Naphthyl)methanol + NAD+ <=> 2-Naphthaldehyde + NADH + H+ (R06927, EC 1.1.1.1). Catalysed by alcohol dehydrogenase, propanol-preferring: F1C12_18920.
